Path2Models BMID000000141491: Pyrimidine metabolism
Organism: Herminiimonas arsenicoxydans
59 reactions and 72 genes.
The model assigns no subsystems; reactions are grouped by the KEGG pathway of their KEGG reaction, so a group may be only a fragment of its pathway. Arrows are two-way because the pipeline did not curate directions.

- UDP + ADP <-> ATP + UMP(2-) in the intracellular. ATP:UMP phosphotransferase (EC 2.7.4.14, 2.7.4.22, 2.7.4.25, 2.7.4.4), encoded by HEAR1337 or HEAR2575 or MetaCyc_GJCA_1291_MONOMER or MetaCyc_GJCA_2478_MONOMER.
- uracil + 5-phosphoribosyl diphosphate <-> diphosphate(3-) + UMP(2-) in the intracellular. UMP:diphosphate phospho-alpha-D-ribosyltransferase (EC 2.4.2.9), encoded by HEAR2738 or MetaCyc_GJCA_2636_MONOMER.
- orotate + 5-phosphoribosyl diphosphate <-> diphosphate(3-) + orotidine 5'-phosphate(3-) in the intracellular. Orotidine-5'-phosphate:diphosphate phospho-alpha-D-ribosyl-transferase (EC 2.4.2.10), encoded by HEAR0162 or MetaCyc_GJCA_158_MONOMER.
- H(+) + orotidine 5'-phosphate(3-) <-> CO(2) + UMP(2-) in the intracellular. orotidine-5'-phosphate carboxy-lyase (UMP-forming) (EC 4.1.1.23), encoded by HEAR0639 or MetaCyc_GJCA_610_MONOMER.
- 2 H(+) + H2O + N-carbamoyl-beta-alaninate <-> CO(2) + beta-alanine zwitterion + NH4(+) in the intracellular. N-Carbamoyl-beta-alanine amidohydrolase (EC 3.5.1.6), encoded by MetaCyc_GJCA_821_MONOMER.
- H(+) + H2O + CTP(3-) <-> UTP (3-) + NH4(+) in the intracellular. CTP aminohydrolase (EC 3.5.4.13), encoded by HEAR1080.
- 2 H(+) + CTP(3-) + ADP + phosphate <-> UTP (3-) + NH4(+) + ATP in the intracellular. UTP:ammonia ligase (ADP-forming) (EC 6.3.4.2), encoded by HEAR2189.
- H(+) + H2O + dCTP(3-) <-> NH4(+) + dUTP(3-) in the intracellular. dCTP aminohydrolase (EC 3.5.4.13, 3.5.4.14), encoded by HEAR1080 or MetaCyc_GJCA_1037_MONOMER.
- thioredoxin disulfide + H2O + dUTP(3-) <-> UTP (3-) + thioredoxin in the intracellular. 2'-Deoxyuridine 5'-triphosphate:oxydized-thioredoxin 2'-oxidoreductase (EC 1.17.4.2), encoded by HEAR1672.
- thioredoxin + UDP <-> thioredoxin disulfide + H2O + dUDP in the intracellular. 2'-Deoxyuridine 5'-diphosphate:oxidized-thioredoxin 2'-oxidoreductase (EC 1.17.4.1), encoded by HEAR2769 or HEAR2770 or MetaCyc_GJCA_2666_MONOMER or MetaCyc_GJCA_2667_MONOMER.
- H(+) + ATP + dUDP <-> dUTP(3-) + ADP in the intracellular. ATP:dUDP phosphotransferase (EC 2.7.4.6), encoded by HEAR1260.
- H2O + dUTP(3-) <-> H(+) + diphosphate(3-) + dUMP in the intracellular. dUTP nucleotidohydrolase (EC 3.6.1.19, 3.6.1.23), encoded by HEAR0842 or HEAR2125 or MetaCyc_GJCA_803_MONOMER.
- dUDP + ADP <-> dUMP + ATP in the intracellular. ATP:dUMP phosphotransferase (EC 2.7.4.14, 2.7.4.22, 2.7.4.25, 2.7.4.4, 2.7.4.9, 2.7.4.-), encoded by HEAR1396.
- (6R)-5,10-methylenetetrahydrofolate + dUMP <-> dTMP + dihydrofolate(2-) in the intracellular. 5,10-Methylenetetrahydrofolate:dUMP C-methyltransferase (EC 2.1.1.45), encoded by HEAR1056 or MetaCyc_GJCA_1013_MONOMER.
- dTDP + ADP <-> dTMP + ATP in the intracellular. ATP:dTMP phosphotransferase (EC 2.7.4.12, 2.7.4.9), encoded by HEAR1396 or MetaCyc_GJCA_1349_MONOMER.
- H2O + dTMP <-> thymidine + phosphate in the intracellular. Thymidylate 5'-phosphohydrolase (EC 3.1.3.35, 3.1.3.5), encoded by HEAR0649 or HEAR1254 or HEAR1476.
- H(+) + dTMP + ADP <-> ATP + thymidine in the intracellular. ATP:thymidine 5'-phosphotransferase (EC 2.7.1.21), no gene assigned.
- thymidine + phosphate <-> thymine + 2-deoxy-alpha-D-ribose 1-phosphate(2-) in the intracellular. thymidine:phosphate deoxy-alpha-D-ribosyltransferase (EC 2.4.2.2, 2.4.2.4), no gene assigned.
- H(+) + thymine + NADPH <-> NADP(+) + 5,6-dihydrothymine in the intracellular. 5,6-Dihydrothymine:NADP+ oxidoreductase (EC 1.3.1.2), no gene assigned.
- H2O + 5,6-dihydrothymine <-> H(+) + 3-ureido-isobutyrate in the intracellular. 5,6-Dihydrothymine amidohydrolase (EC 3.5.2.2), encoded by MetaCyc_GJCA_829_MONOMER.
- H(+) + thioredoxin disulfide + NADPH <-> thioredoxin + NADP(+) in the intracellular. NADPH:oxidized-thioredoxin oxidoreductase (EC 1.6.4.5, 1.8.1.9), encoded by HEAR1017 or MetaCyc_GJCA_975_MONOMER.
- H(+) + uracil + NADPH <-> NADP(+) + 5,6-dihydrouracil in the intracellular. 5,6-Dihydrouracil:NADP+ oxidoreductase (EC 1.3.1.1, 1.3.1.2), no gene assigned.
- H2O + 5,6-dihydrouracil <-> H(+) + N-carbamoyl-beta-alaninate in the intracellular. 5,6-Dihydrouracil amidohydrolase (EC 3.5.2.2), encoded by MetaCyc_GJCA_829_MONOMER.
- thioredoxin + CTP(3-) <-> thioredoxin disulfide + H2O + dCTP(3-) in the intracellular. 2'-Deoxyuridine 5'-triphosphate:oxydized-thioredoxin 2'-oxidoreductase (EC 1.17.4.2), encoded by HEAR1672.
- H(+) + ATP + dCDP <-> dCTP(3-) + ADP in the intracellular. ATP:dCDP phosphotransferase (EC 2.7.4.6), encoded by HEAR1260 or MetaCyc_GJCA_1215_MONOMER.
- diphosphate(3-) + DNA <-> dCTP(3-) + DNA in the intracellular. Deoxycytidine triphosphate:DNA deoxynucleotidyltransferase (DNA-directed) (EC 2.7.7.7), encoded by HEAR0003 or HEAR0136 or HEAR0269 or HEAR0456 or HEAR0580 or HEAR0742 or HEAR1045 or HEAR1397 or HEAR2318 or HEAR2663.
- diphosphate(3-) + DNA <-> dTTP(3-) + DNA in the intracellular. deoxythymidine triphosphate:DNA deoxynucleotidyltransferase (DNA-directed) (EC 2.7.7.7), encoded by HEAR0003 or HEAR0136 or HEAR0269 or HEAR0456 or HEAR0580 or HEAR0742 or HEAR1045 or HEAR1397 or HEAR2318 or HEAR2663.
- H(+) + dTDP + ATP <-> dTTP(3-) + ADP in the intracellular. ATP:dTDP phosphotransferase (EC 2.7.4.6), encoded by HEAR1260 or MetaCyc_GJCA_1215_MONOMER.
- thioredoxin + CDP <-> thioredoxin disulfide + H2O + dCDP in the intracellular. 2'-Deoxycytidine diphosphate:oxidized-thioredoxin 2'-oxidoreductase (EC 1.17.4.1), encoded by HEAR2769 or HEAR2770.
- dCDP + ADP <-> dCMP(2-) + ATP in the intracellular. ATP:dCMP phosphotransferase (EC 2.7.4.14, 2.7.4.25, 2.7.4.-), encoded by HEAR2575 or MetaCyc_GJCA_2478_MONOMER.
- H2O + dCMP(2-) <-> 2'-deoxycytidine + phosphate in the intracellular. 2'-Deoxycytidine 5'-monophosphate phosphohydrolase (EC 3.1.3.-, 3.1.3.5), encoded by HEAR0649 or HEAR1254 or HEAR1476.
- H2O + dCDP <-> H(+) + dCMP(2-) + phosphate in the intracellular. dCDP nucleotidohydrolase (EC 3.6.1.12, 3.6.1.15, 3.6.1.19, 3.6.1.6, 3.6.1.9), encoded by HEAR2575.
- diphosphate(3-) + A 3'-phosphopolynucleotide <-> UTP (3-) + A 3'-phosphopolynucleotide in the intracellular. UTP:RNA uridylyltransferase (EC 2.7.7.48, 2.7.7.52, 2.7.7.6), encoded by HEAR2131 or HEAR3141 or HEAR3172 or HEAR3173.
- UDP + A 3'-phosphopolynucleotide <-> A 3'-phosphopolynucleotide + phosphate in the intracellular. polyribonucleotide:phosphate uridylyltransferase (EC 2.7.7.8), encoded by HEAR1829.
- A 3'-phosphopolynucleotide + CTP(3-) <-> diphosphate(3-) + A 3'-phosphopolynucleotide in the intracellular. CTP:RNA cytidylyltransferase (DNA-directed) (EC 2.7.7.48, 2.7.7.6), encoded by HEAR2131 or HEAR3141 or HEAR3172 or HEAR3173.
- CDP + A 3'-phosphopolynucleotide <-> A 3'-phosphopolynucleotide + phosphate in the intracellular. polyribonucleotide:phosphate cytidylyltransferase (EC 2.7.7.8), encoded by HEAR1829.
- H(+) + diphosphate(3-) + UMP(2-) <-> UTP (3-) + H2O in the intracellular. Uridine triphosphate pyrophosphohydrolase (EC 3.1.3.31, 3.1.4.1, 3.6.1.19, 3.6.1.23, 3.6.1.8, 3.6.1.9), encoded by HEAR2125.
- H(+) + UDP + ATP <-> UTP (3-) + ADP in the intracellular. ATP:UDP phosphotransferase (EC 2.7.4.6), encoded by HEAR1260 or MetaCyc_GJCA_1215_MONOMER.
- 2 H(+) + CTP(3-) + ADP + L-glutamate + phosphate <-> UTP (3-) + H2O + ATP + L-glutamine zwitterion in the intracellular. UTP:L-glutamine amido-ligase (ADP-forming) (EC 6.3.4.2), encoded by HEAR2189 or MetaCyc_GJCA_2107_MONOMER.
- H2O + 2 ATP + L-glutamine zwitterion + bicarbonate <-> 2 H(+) + carbamoyl phosphate(2-) + 2 ADP + L-glutamate + phosphate in the intracellular. hydrogen-carbonate:L-glutamine amido-ligase (ADP-forming, carbamate-phosphorylating) (EC 6.3.5.5), encoded by HEAR1164 or HEAR1165 or MetaCyc_GJCA_1120_MONOMER or MetaCyc_GJCA_1121_MONOMER.
- H(+) + N-carbamoyl-L-aspartate(2-) + phosphate <-> carbamoyl phosphate(2-) + L-aspartate(1-) in the intracellular. carbamoyl-phosphate:L-aspartate carbamoyltransferase (EC 2.1.3.2), encoded by HEAR2737 or MetaCyc_GJCA_2635_MONOMER.
- H(+) + H2O + cytosine <-> NH4(+) + uracil in the intracellular. Cytosine aminohydrolase (EC 3.5.4.1), no gene assigned.
- H(+) + H2O + cytidine <-> NH4(+) + uridine in the intracellular. Cytidine aminohydrolase (EC 3.5.4.5), no gene assigned.
- H2O + UMP(2-) <-> uridine + phosphate in the intracellular. Uridine 5'-monophosphate phosphohydrolase (EC 3.1.3.1, 3.1.3.2, 3.1.3.25, 3.1.3.31, 3.1.3.5, 3.1.4.16), encoded by HEAR0649 or HEAR1254 or HEAR1476.
- H(+) + uridine + GTP <-> H(+) + GDP(2-) + UMP(2-) in the intracellular. GTP:uridine 5'-phosphotransferase (EC 2.7.1.48), no gene assigned.
- H(+) + cytidine + GTP <-> H(+) + GDP(2-) + CMP in the intracellular. GTP:cytidine 5'-phosphotransferase (EC 2.7.1.-, 2.7.1.48), no gene assigned.
- H(+) + ADP + UMP(2-) <-> uridine + ATP in the intracellular. ATP:uridine 5'-phosphotransferase (EC 2.7.1.48), no gene assigned.
- uridine + phosphate <-> uracil + alpha-D-ribose 1-phosphate(2-) in the intracellular. Uridine:phosphate alpha-D-ribosyltransferase (EC 2.4.2.2, 2.4.2.3), no gene assigned.
- H2O + pseudouridine 5'-phosphate(2-) <-> uracil + D-ribose 5-phosphate in the intracellular. uracil hydro-lyase (adding D-ribose 5-phosphate;pseudouridine-5'-phosphate-forming) (EC 3.2.-.-, 4.2.1.70), encoded by MetaCyc_GJCA_1177_MONOMER or MetaCyc_GJCA_1286_MONOMER or MetaCyc_GJCA_1631_MONOMER or MetaCyc_GJCA_1857_MONOMER or MetaCyc_GJCA_2009_MONOMER or MetaCyc_GJCA_2170_MONOMER or MetaCyc_GJCA_2343_MONOMER or MetaCyc_GJCA_2348_MONOMER or MetaCyc_GJCA_2359_MONOMER or MetaCyc_GJCA_3175_MONOMER.
- orotate + succinate(2-) <-> (S)-dihydroorotate + fumarate(2-) in the intracellular. (S)-dihydroorotate:fumarate oxidoreductase (EC 1.3.98.1), encoded by HEAR2444 or MetaCyc_GJCA_2355_MONOMER.
- H2O + (S)-dihydroorotate <-> H(+) + N-carbamoyl-L-aspartate(2-) in the intracellular. (S)-dihydroorotate amidohydrolase (EC 3.5.2.3), encoded by HEAR0229 or HEAR2736 or MetaCyc_GJCA_224_MONOMER or MetaCyc_GJCA_2634_MONOMER.
- orotate + a quinol <-> a quinone + (S)-dihydroorotate in the intracellular. (S)-dihydroorotate:quinone oxidoreductase (EC 1.3.5.2), encoded by HEAR2444.
- H(+) + NADH(2-) + orotate <-> (S)-dihydroorotate + NAD(+) in the intracellular. (S)-dihydroorotate:NAD+ oxidoreductase (EC 1.3.1.14, 1.3.3.2, 1.3.99.11), encoded by HEAR2444 or MetaCyc_GJCA_2355_MONOMER.
- H2O + CMP <-> cytidine + phosphate in the intracellular. Cytidine-5'-monophosphate phosphohydrolase (EC 3.1.3.1, 3.1.3.2, 3.1.3.5), encoded by HEAR0649 or HEAR1254 or HEAR1476.
- H(+) + CMP + ADP <-> ATP + cytidine in the intracellular. ATP:cytidine 5'-phosphotransferase (EC 2.7.1.-, 2.7.1.48, 2.7.1.76), no gene assigned.
- H(+) + pseudouridine 5'-phosphate(2-) + ADP <-> ATP + pseudouridine in the intracellular. ATP:pseudouridine 5'-phosphotransferase (EC 2.7.1.83), no gene assigned.
- H(+) + CDP + ATP <-> CTP(3-) + ADP in the intracellular. ATP:CDP phosphotransferase (EC 2.7.4.3, 2.7.4.6), encoded by HEAR1260 or MetaCyc_GJCA_1215_MONOMER.
- H2O + CTP(3-) <-> H(+) + CDP + phosphate in the intracellular. CTP phosphohydrolase (EC 3.1.3.2, 3.1.3.8, 3.1.4.16, 3.1.4.37, 3.6.1.15, 3.6.1.28, 3.6.1.3, 3.6.1.5, 3.6.1.6, 3.6.1.9, 3.6.3.44, 3.6.4.1, 3.6.4.12, 3.6.4.13, 3.6.4.2, 3.6.4.8, 3.6.4.9), no gene assigned.
- CDP + ADP <-> ATP + CMP in the intracellular. ATP:CMP phosphotransferase (EC 2.7.4.14, 2.7.4.25, 2.7.4.3), encoded by HEAR2575 or MetaCyc_GJCA_2478_MONOMER.